One subsystem of Model Exported from COBRA Toolbox (emilpaulitz/PCM), a genome-scale metabolic model of an organism or community that the file does not name: 8 reactions and 5 genes.

1. PIMCAR carboxy-lyase, EC 4.1.1.21
   5-Aminoimidazole ribonucleotide + CO2, carbon dioxide → H+, proton + 5-amino-1-(5-phosphonato-D-ribosyl)imidazolium-4-carboxylate  (chloroplast)
   Genes: ATJea_2G36650

2. 1-(5-phospho-D-ribosyl)-5-amino-4-imidazolecarboxylate carboxy-lyase, EC 4.1.1.21
   H+, proton + 5-amino-1-(5-phosphonato-D-ribosyl)imidazolium-4-carboxylate → 5-Aminoimidazole ribonucleotide + CO2, carbon dioxide  (chloroplast)
   Genes: ATJea_2G36650

3. 1-(5-phospho-D-ribosyl)-5-amino-4-imidazolecarboxylate carboxy-lyase (reversible), EC 4.1.1.21
   5-Aminoimidazole ribonucleotide + CO2, carbon dioxide → H+, proton + 5-amino-1-(5-phosphonato-D-ribosyl)imidazolium-4-carboxylate  (chloroplast)
   Genes: ATJea_2G36650

4. SAICAR synthetase, EC 6.3.2.6
   Adenosine 5-triphosphate + Aspartate + 5-amino-1-(5-phosphonato-D-ribosyl)imidazolium-4-carboxylate → Adenosine 5-diphosphate + Orthophosphate + 2 H+, proton + (2S)-2-[5-amino-1-(5-O-phosphonato-beta-D-ribosyl)imidazole-4-carboxamido]succinate  (chloroplast)
   Genes: ATJea_3G30320

5. 1-(5'-phosphoribosyl)-5-amino-4-(N-succinocarboxamide)-imidazole AMP-lyase, EC 4.3.2.2
   (2S)-2-[5-amino-1-(5-O-phosphonato-beta-D-ribosyl)imidazole-4-carboxamido]succinate → 5-amino-1-(5-phospho-D-ribosyl)imidazole-4-carboxamide + Fumarate  (chloroplast)
   Genes: ATJea_1G41430

6. 1-(5'-phosphoribosyl)-5-amino-4-(N-succinocarboxamide)-imidazole AMP-lyase, EC 4.3.2.2
   (2S)-2-[5-amino-1-(5-O-phosphonato-beta-D-ribosyl)imidazole-4-carboxamido]succinate → 5-amino-1-(5-phospho-D-ribosyl)imidazole-4-carboxamide + Fumarate  (chloroplast)
   Genes: ATJea_4G25610

7. IMP 1,2-hydrolase (decyclizing), EC 3.5.4.10
   H2O, water + Inosine 5-Monophosphate → 5-Formamidoimidazole-4-carboxamide ribotide  (chloroplast)
   Genes: ATJea_2G34090

8. IMP 1,2-hydrolase (decyclizing) (reversible), EC 3.5.4.10
   5-Formamidoimidazole-4-carboxamide ribotide → H2O, water + Inosine 5-Monophosphate  (chloroplast)
   Genes: ATJea_2G34090

Genes: ATJea_2G36650, ATJea_2G34090, ATJea_1G41430, ATJea_4G25610, ATJea_3G30320

Subsystem: MetaCyc:inosine-5'-phosphate biosynthesis II